Pathway: Pyrimidine metabolism - Synechococcus sp. WH 7803
KEGG pathway syx00240
Organism: Synechococcus sp. WH 7803 (Prokaryotes > Bacteria > Cyanobacteriota > Synechococcus)
The steps and any description are KEGG's general ones. This genome's genes are matched to them by orthology.
Class: Metabolism > Nucleotide metabolism

Pyrimidine ribonucleotide biosynthesis, UMP => UDP/UTP,CDP/CTP (module M00052, complete in this genome)
1) UMP <=> UDP. ATP + UMP <=> ADP + UDP (R00158, EC 2.7.4.22). Catalysed by uridylate kinase: pyrH (SynWH7803_0639).
2) UDP <=> UTP. ATP + UDP <=> ADP + UTP (R00156, EC 2.7.4.6). Catalysed by nucleoside-diphosphate kinase: ndk (SynWH7803_2388).
3) UTP => CTP. ATP + UTP + Ammonia <=> ADP + Orthophosphate + CTP (R00571, EC 6.3.4.2). Catalysed by CTP synthase: pyrG (SynWH7803_2461). Alternatively: ATP + UTP + L-Glutamine + H2O <=> ADP + Orthophosphate + CTP + L-Glutamate (R00573, EC 6.3.4.2). Catalysed by CTP synthase: pyrG.
4) CTP <=> CDP. ATP + CDP <=> ADP + CTP (R00570, EC 2.7.4.6). Catalysed by nucleoside-diphosphate kinase: ndk.

De novo pyrimidine biosynthesis, glutamine (+ PRPP) => UMP (module M00051, partly present)
1) L-Glutamine => Carbamoyl phosphate. 2 ATP + L-Glutamine + HCO3- + H2O <=> 2 ADP + Orthophosphate + L-Glutamate + Carbamoyl phosphate (R00575, EC 6.3.5.5). Catalysed by carbamoyl-phosphate synthase large subunit: carB (SynWH7803_1429); carbamoyl-phosphate synthase small subunit: carA (SynWH7803_1061).
2) Carbamoyl phosphate => N-Carbamoyl-L-aspartate. Carbamoyl phosphate + L-Aspartate <=> Orthophosphate + N-Carbamoyl-L-aspartate (R01397, EC 2.1.3.2). Catalysed by aspartate carbamoyltransferase catalytic subunit: pyrB (SynWH7803_0344).
3) N-Carbamoyl-L-aspartate <=> (S)-Dihydroorotate. (S)-Dihydroorotate + H2O <=> N-Carbamoyl-L-aspartate (R01993, EC 3.5.2.3). Catalysed by dihydroorotase: pyrC (SynWH7803_0629), pyrC (SynWH7803_0720).
4) (S)-Dihydroorotate <=> Orotate. (S)-Dihydroorotate + Quinone <=> Orotate + Hydroquinone (R01868, EC 1.3.5.2). Catalysed by dihydroorotate dehydrogenase: pyrD (SynWH7803_2368).
5) Orotate + 5-Phospho-alpha-D-ribose 1-diphosphate <=> Orotidine 5'-phosphate. Orotidine 5'-phosphate + Diphosphate <=> Orotate + 5-Phospho-alpha-D-ribose 1-diphosphate (R01870, EC 2.4.2.10). Catalysed by orotate phosphoribosyltransferase: pyrE (SynWH7803_0281).
6) Orotidine 5'-phosphate => UMP. Orotidine 5'-phosphate <=> UMP + CO2 (R00965, EC 4.1.1.23). Catalysed by orotidine-5'-phosphate decarboxylase: pyrF (SynWH7803_1942).

Pyrimidine deoxyribonucleotide biosynthesis, UDP => dTTP (module M00938, partly present)
1) UDP => dUDP. Reaction R02018. No gene is listed for this step.
2) dUDP <=> dUTP. ATP + dUDP <=> ADP + dUTP (R02331, EC 2.7.4.6). Catalysed by nucleoside-diphosphate kinase: ndk.
3) dUTP => dUMP. Reaction R02100. No gene is listed for this step.
4) dUMP => dTMP. 5,10-Methylenetetrahydrofolate + dUMP + NADPH + H+ <=> Tetrahydrofolate + dTMP + NADP+ (R06613, EC 2.1.1.148). Catalysed by thymidylate synthase (FAD): thyX (SynWH7803_0323).
5) dTMP => dTDP. ATP + dTMP <=> ADP + dTDP (R02094, EC 2.7.4.9). Catalysed by dTMP kinase: tmk (SynWH7803_2244).
6) dTDP <=> dTTP. ATP + dTDP <=> ADP + dTTP (R02093, EC 2.7.4.6). Catalysed by nucleoside-diphosphate kinase: ndk.

Further reactions
  Uracil => UMP. UMP + Diphosphate <=> Uracil + 5-Phospho-alpha-D-ribose 1-diphosphate (R00966, EC 2.4.2.9). Catalysed by uracil phosphoribosyltransferase: upp (SynWH7803_1133); pyrimidine operon attenuation protein / uracil phosphoribosyltransferase: pyR (SynWH7803_1994).
  UMP => Uridine. UMP + H2O <=> Uridine + Orthophosphate (R00963, EC 3.1.3.5). Catalysed by 5'/3'-nucleotidase: surE (SynWH7803_1713).
  Uridine => UMP. ATP + Uridine <=> ADP + UMP (R00964, EC 2.7.1.48). Catalysed by uridine kinase: udk (SynWH7803_1367).
  Uridine => UMP. UTP + Uridine <=> UDP + UMP (R00967). Catalysed by uridine kinase: udk.
  Uridine => UMP. GTP + Uridine <=> GDP + UMP (R00968, EC 2.7.1.48). Catalysed by uridine kinase: udk.
  Uridine => UMP. ITP + Uridine <=> IDP + UMP (R00970). Catalysed by uridine kinase: udk.
  Uridine => UMP. dGTP + Uridine <=> dGDP + UMP (R01880). Catalysed by uridine kinase: udk.
  Uridine => UMP. dTTP + Uridine <=> dTDP + UMP (R02097). Catalysed by uridine kinase: udk.
  Uridine => UMP. dCTP + Uridine <=> dCDP + UMP (R02327). Catalysed by uridine kinase: udk.
  Uridine => UMP. dUTP + Uridine <=> dUDP + UMP (R02332). Catalysed by uridine kinase: udk.
  dUMP => dUDP. ATP + dUMP <=> ADP + dUDP (R02098, EC 2.7.4.9). Catalysed by dTMP kinase: tmk.
  dUMP => Deoxyuridine. dUMP + H2O <=> Deoxyuridine + Orthophosphate (R02102, EC 3.1.3.5). Catalysed by 5'/3'-nucleotidase: surE.
  dTMP => Thymidine. dTMP + H2O <=> Thymidine + Orthophosphate (R01569, EC 3.1.3.5). Catalysed by 5'/3'-nucleotidase: surE.
  dTTP => dTMP. dTTP + H2O <=> dTMP + Diphosphate (R11323, EC 3.6.1.-). Catalysed by nucleoside triphosphate pyrophosphatase: SynWH7803_1656.
  UTP => UMP. UTP + H2O <=> UMP + Diphosphate (R00662, EC 3.6.1.-). Catalysed by nucleoside triphosphate pyrophosphatase: SynWH7803_1656.
  UTP => dUTP. dUTP + Thioredoxin disulfide + H2O <=> UTP + Thioredoxin (R02023, EC 1.17.4.2). Catalysed by ribonucleotide reductase, class II: SynWH7803_1496.
  CTP => CMP. CTP + H2O <=> CMP + Diphosphate (R00515, EC 3.6.1.-). Catalysed by nucleoside triphosphate pyrophosphatase: SynWH7803_1656.
  Cytosine => Uracil. Cytosine + H2O <=> Uracil + Ammonia (R00974, EC 3.5.4.1). Catalysed by cytosine/creatinine deaminase: codA (SynWH7803_1751).
  Cytidine => CMP. ATP + Cytidine <=> ADP + CMP (R00513, EC 2.7.1.48). Catalysed by uridine kinase: udk.
  CMP => Cytidine. CMP + H2O <=> Cytidine + Orthophosphate (R00511, EC 3.1.3.5). Catalysed by 5'/3'-nucleotidase: surE.
  Cytidine => CMP. UTP + Cytidine <=> UDP + CMP (R00516). Catalysed by uridine kinase: udk.
  CMP <=> CDP. ATP + CMP <=> ADP + CDP (R00512, EC 2.7.4.25). Catalysed by pantoate ligase / CMP/dCMP kinase: SynWH7803_0474.
  dCDP <=> dCTP. ATP + dCDP <=> ADP + dCTP (R02326, EC 2.7.4.6). Catalysed by nucleoside-diphosphate kinase: ndk.
  dCMP => Deoxycytidine. dCMP + H2O <=> Deoxycytidine + Orthophosphate (R01664, EC 3.1.3.5). Catalysed by 5'/3'-nucleotidase: surE.
  dCMP <=> dCDP. ATP + dCMP <=> ADP + dCDP (R01665, EC 2.7.4.25). Catalysed by pantoate ligase / CMP/dCMP kinase: SynWH7803_0474.
  2'-Deoxy-5-hydroxymethylcytidine-5'-diphosphate => 2'-Deoxy-5-hydroxymethylcytidine-5'-triphosphate. 2'-Deoxy-5-hydroxymethylcytidine-5'-diphosphate + ATP <=> 2'-Deoxy-5-hydroxymethylcytidine-5'-triphosphate + ADP (R00139, EC 2.7.4.6). Catalysed by nucleoside-diphosphate kinase: ndk.
  dCTP => dUTP. dCTP + H2O <=> dUTP + Ammonia (R02325, EC 3.5.4.13). Catalysed by dCTP deaminase: dcd (SynWH7803_0322), dcd (SynWH7803_0949).
  Cytidine => CMP. GTP + Cytidine <=> GDP + CMP (R00517, EC 2.7.1.48). Catalysed by uridine kinase: udk.
  Cytidine => CMP. dATP + Cytidine <=> dADP + CMP (R01548). Catalysed by uridine kinase: udk.
  Cytidine => CMP. dGTP + Cytidine <=> dGDP + CMP (R02091). Catalysed by uridine kinase: udk.
  Cytidine => CMP. dCTP + Cytidine <=> dCDP + CMP (R02371). Catalysed by uridine kinase: udk.
  Cytidine => CMP. dUTP + Cytidine <=> dUDP + CMP (R02372). Catalysed by uridine kinase: udk.
  CTP => dCTP. dCTP + Thioredoxin disulfide + H2O <=> CTP + Thioredoxin (R02022, EC 1.17.4.2). Catalysed by ribonucleotide reductase, class II: SynWH7803_1496.
  5-Methylcytosine => Thymine. 5-Methylcytosine + H2O <=> Thymine + Ammonia (R01411, EC 3.5.4.1). Catalysed by cytosine/creatinine deaminase: codA.
  3'-UMP => Uridine. 3'-UMP + H2O <=> Uridine + Orthophosphate (R01877, EC 3.1.3.6). Catalysed by 5'/3'-nucleotidase: surE.
  3'-CMP => Cytidine. 3'-CMP + H2O <=> Cytidine + Orthophosphate (R02370, EC 3.1.3.6). Catalysed by 5'/3'-nucleotidase: surE.

Modules complete in this genome
  Pyrimidine ribonucleotide biosynthesis, UMP => UDP/UTP,CDP/CTP (M00052)
